One subsystem of AGORA2 Acinetobacter baumannii 53264, a genome-scale metabolic model of Acinetobacter baumannii 53264, version 2.01: 24 reactions and 22 genes.

- chorismate + L-glutamine -> 4-amino-4-deoxychorismate + L-glutamate in the cytosol. 4-amino-4-deoxychorismate synthase (EC 2.6.1.85), encoded by 1216295.3.2536_21.peg or 1216295.3.658_22.peg.
- 4-amino-4-deoxychorismate -> 4-Aminobenzoate + H+ + Pyruvate in the cytosol. 4-aminobenzoate synthase (EC 4.1.3.38), encoded by 1216295.3.2738.peg.
- 2-Amino-4-hydroxy-6-hydroxymethyl-7,8-dihydropteridine + 4-Aminobenzoate -> Dihydropteroate + H2O in the cytosol. dihydropteroate synthase (EC 2.5.1.15), encoded by B495_RS0114675.
- ATP + Dihydropteroate + L-glutamate -> ADP + 7,8-Dihydrofolate + H+ + phosphate in the cytosol. dihydrofolate synthase (EC 6.3.2.12), encoded by 1216295.3.3043_11_19.peg.
- 7,8-Dihydrofolate + NADP+ <-> Folate + NADPH in the cytosol. dihydrofolate reductase (EC 1.5.1.3), encoded by B495_RS0102575.
- 7,8-Dihydrofolate + H+ + NADPH <-> NADP+ + 5,6,7,8-Tetrahydrofolate in the cytosol. Dihydrofolate Reductase (EC 1.5.1.3), encoded by 1216295.3.1912_12.peg or 1216295.3.488_12.peg.
- ATP + L-glutamate + 5,6,7,8-Tetrahydrofolate -> ADP + H+ + phosphate + Tetrahydrofolyl-[Glu](2) in the cytosol. TetrahydrofolateL-glutamate gamma-ligase (ADP-forming) (EC 6.3.2.17), encoded by 1216295.3.3043_11_19.peg.
- 2-Amino-4-hydroxy-6-hydroxymethyl-7,8-dihydropteridine diphosphate + 4-Aminobenzoate -> Dihydropteroate + Diphosphate in the cytosol. dihydropteroate synthase (EC 2.5.1.15), encoded by 1216295.3.2855.peg or 1216295.3.3722.peg.
- 10-Formyltetrahydrofolate + ATP + 4 L-glutamate -> 10-formyltetrahydrofolate-[Glu](5) + ADP + 3 H2O + H+ + phosphate in the cytosol. Folylpolyglutamate Synthetase (10Fthf) (EC 6.3.2.17), encoded by B495_RS0115635 and B495_RS0115635.
- 7,8-dihydroneopterin 3-triphosphate(4-) + 3 H2O -> Dihydroneopterin + 2 H+ + 3 phosphate in the cytosol. alkaline phosphatase (Dihydroneopterin) (EC 3.1.3.1), encoded by B495_RS0102610.
- Dihydroneopterin -> 2-Amino-4-hydroxy-6-hydroxymethyl-7,8-dihydropteridine + glycolaldehyde in the cytosol. dihydroneopterin aldolase (EC 4.1.2.25), encoded by 1216295.3.2241_7.peg.
- 2-Amino-4-hydroxy-6-hydroxymethyl-7,8-dihydropteridine + ATP -> 2-Amino-4-hydroxy-6-hydroxymethyl-7,8-dihydropteridine diphosphate + AMP + H+ in the cytosol. 2-amino-4-hydroxy-6-hydroxymethyldihydropteridine diphosphokinase (EC 2.7.6.3), encoded by 1216295.3.2240.peg or 1216295.3.611.peg.
- meso-2,6-Diaminoheptanedioate + H2O + NADP+ <-> H+ + L-2-Amino-6-oxopimelate + NADPH + Ammonium in the cytosol. Meso-diaminopimelate D-dehydrogenase (EC 1.4.1.16), encoded by 1216295.3.2808.peg.
- 7,8-dihydroneopterin 3-triphosphate(4-) + H2O -> Dihydroneopterin monophosphate + H+ + Diphosphate in the cytosol. Dihydroneopterin triphosphate pyrophosphatase (EC 3.6.1.-), no gene assigned.
- Dihydroneopterin monophosphate + H2O -> Dihydroneopterin + phosphate in the cytosol. Dihydroneopterin monophosphate dephosphorylase (EC 3.6.1.-), no gene assigned.
- 5-formyltetrahydrofolate(2-) + ATP -> ADP + 5,10-Methenyltetrahydrofolate + phosphate in the cytosol. 5-Formethyltetrahydrofolate Cyclo-Ligase (EC 6.3.3.2), encoded by B495_RS0105280.
- H2O + 5,10-Methenyltetrahydrofolate <-> 10-Formyltetrahydrofolate + H+ in the cytosol. Methenyltetrahydrofolate Cyclohydrolase (EC 3.5.4.9), encoded by B495_RS0114635 and B495_RS0114635.
- 10-Formyltetrahydrofolate + H2O -> Formate + H+ + 5,6,7,8-Tetrahydrofolate in the cytosol. formyltetrahydrofolate deformylase (EC 3.5.1.10), encoded by B495_RS0102545.
- 5,10-Methylenetetrahydrofolate + NADP+ <-> 5,10-Methenyltetrahydrofolate + NADPH in the cytosol. Methylenetetrahydrofolate Dehydrogenase (NADP) (EC 1.5.1.5), encoded by B495_RS0114635 and B495_RS0114635.
- 5-Methyltetrahydrofolate + NADP+ <-> 2 H+ + 5,10-Methylenetetrahydrofolate + NADPH in the cytosol. methylenetetrahydrofolate reductase NADPH2 (EC 1.5.1.20), encoded by B495_RS0112490 or B495_RS0109550.
- GTP + H2O -> Formamidopyrimidine nucleoside triphosphate in the cytosol. GTP 7, 8-8, 9-Dihydrolase (EC 3.5.4.16), encoded by B495_RS0113220.
- Formamidopyrimidine nucleoside triphosphate + H2O -> 2,5-Diaminopyrimidine nucleoside triphosphate + Formate + H+ in the cytosol. Formamidopyrimidine Nucleoside Triphosphate 7, 8-8, 9-Dihydrolase (EC 3.5.4.16), encoded by B495_RS0113220.
- 2,5-Diaminopyrimidine nucleoside triphosphate -> 2,5-Diamino-6-(5-triphosphoryl-3,4-trihydroxy-2-oxopentyl)- amino-4-oxopyrimidine in the cytosol. GTP 7, 8-8, 9-Dihydrolase (EC 3.5.4.16), encoded by B495_RS0113220.
- 7,8-dihydroneopterin 3-triphosphate(4-) + H2O -> 2,5-Diamino-6-(5-triphosphoryl-3,4-trihydroxy-2-oxopentyl)- amino-4-oxopyrimidine in the cytosol. 2-Amino-4-Hydroxy-6- (Erythro-1, 2, 3-Trihydroxypropyl) Dihydropteridine Triphosphate 7, 8-8, 9-Dihydrolase (EC 3.5.4.16), encoded by B495_RS0113220.

Subsystem: Folate metabolism